A KEGG organism pathway
Organism: Lactobacillus amylovorus 30SC (Prokaryotes > Bacteria > Bacilli > Lactobacillus)
The steps and any description are KEGG's general ones. This genome's genes are matched to them by orthology.

[Reaction sequence 1]
Step 1: Acetyl-[acyl-carrier protein] + Malonyl-[acyl-carrier protein] => Acetoacetyl-[acp]. Acetyl-[acyl-carrier protein] + Malonyl-[acyl-carrier protein] <=> Acetoacetyl-[acp] + CO2 + Acyl-carrier protein (R04355, EC 2.3.1.179). Catalysed by 3-oxoacyl-[acyl-carrier-protein] synthase II: LAC30SC_08735.
Step 2: Acetoacetyl-[acp] => (3R)-3-Hydroxybutanoyl-[acyl-carrier protein]. (3R)-3-Hydroxybutanoyl-[acyl-carrier protein] + NADP+ <=> Acetoacetyl-[acp] + NADPH + H+ (R04533, EC 1.1.1.100). Catalysed by 3-oxoacyl-[acyl-carrier protein] reductase: LAC30SC_03315, LAC30SC_08740.
Step 3: (3R)-3-Hydroxybutanoyl-[acyl-carrier protein] => But-2-enoyl-[acyl-carrier protein]. (3R)-3-Hydroxybutanoyl-[acyl-carrier protein] <=> But-2-enoyl-[acyl-carrier protein] + H2O (R04428, EC 4.2.1.59). Catalysed by 3-hydroxyacyl-[acyl-carrier-protein] dehydratase: fabZ (LAC30SC_08725), LAC30SC_08760.
Step 4: But-2-enoyl-[acyl-carrier protein] => Butyryl-[acp]. Butyryl-[acp] + NAD+ <=> But-2-enoyl-[acyl-carrier protein] + NADH + H+ (R04429, EC 1.3.1.9). Catalysed by enoyl-[acyl-carrier protein] reductase I: LAC30SC_08705. Alternatively: Butyryl-[acp] + NADP+ <=> But-2-enoyl-[acyl-carrier protein] + NADPH + H+ (R04430, EC 1.3.1.10). Catalysed by enoyl-[acyl-carrier protein] reductase I: LAC30SC_08705.
Step 5: Butyryl-[acp] + Malonyl-[acyl-carrier protein] => 3-Oxohexanoyl-[acp]. Butyryl-[acp] + Malonyl-[acyl-carrier protein] <=> 3-Oxohexanoyl-[acp] + CO2 + Acyl-carrier protein (R04952, EC 2.3.1.179). Catalysed by 3-oxoacyl-[acyl-carrier-protein] synthase II: LAC30SC_08735.
Step 6: 3-Oxohexanoyl-[acp] => (3R)-3-Hydroxyhexanoyl-[acyl-carrier protein]. (3R)-3-Hydroxyhexanoyl-[acyl-carrier protein] + NADP+ <=> 3-Oxohexanoyl-[acp] + NADPH + H+ (R04953, EC 1.1.1.100). Catalysed by 3-oxoacyl-[acyl-carrier protein] reductase: LAC30SC_03315, LAC30SC_08740.
Step 7: (3R)-3-Hydroxyhexanoyl-[acyl-carrier protein] => trans-Hex-2-enoyl-[acp]. (3R)-3-Hydroxyhexanoyl-[acyl-carrier protein] <=> trans-Hex-2-enoyl-[acp] + H2O (R04954, EC 4.2.1.59). Catalysed by 3-hydroxyacyl-[acyl-carrier-protein] dehydratase: fabZ, LAC30SC_08760.
Step 8: trans-Hex-2-enoyl-[acp] => Hexanoyl-[acp]. Hexanoyl-[acp] + NAD+ <=> trans-Hex-2-enoyl-[acp] + NADH + H+ (R04955, EC 1.3.1.9). Catalysed by enoyl-[acyl-carrier protein] reductase I: LAC30SC_08705. Alternatively: Hexanoyl-[acp] + NADP+ <=> trans-Hex-2-enoyl-[acp] + NADPH + H+ (R04956, EC 1.3.1.10). Catalysed by enoyl-[acyl-carrier protein] reductase I: LAC30SC_08705.
Step 9: Hexanoyl-[acp] + Malonyl-[acyl-carrier protein] => 3-Oxooctanoyl-[acp]. Hexanoyl-[acp] + Malonyl-[acyl-carrier protein] <=> 3-Oxooctanoyl-[acp] + CO2 + Acyl-carrier protein (R04957, EC 2.3.1.179). Catalysed by 3-oxoacyl-[acyl-carrier-protein] synthase II: LAC30SC_08735.
Step 10: 3-Oxooctanoyl-[acp] => (3R)-3-Hydroxyoctanoyl-[acyl-carrier protein]. (3R)-3-Hydroxyoctanoyl-[acyl-carrier protein] + NADP+ <=> 3-Oxooctanoyl-[acp] + NADPH + H+ (R04536, EC 1.1.1.100). Catalysed by 3-oxoacyl-[acyl-carrier protein] reductase: LAC30SC_03315, LAC30SC_08740.
Step 11: (3R)-3-Hydroxyoctanoyl-[acyl-carrier protein] => trans-Oct-2-enoyl-[acp]. (3R)-3-Hydroxyoctanoyl-[acyl-carrier protein] <=> trans-Oct-2-enoyl-[acp] + H2O (R04537, EC 4.2.1.59). Catalysed by 3-hydroxyacyl-[acyl-carrier-protein] dehydratase: fabZ, LAC30SC_08760.
Step 12: trans-Oct-2-enoyl-[acp] => Octanoyl-[acp]. Octanoyl-[acp] + NAD+ <=> trans-Oct-2-enoyl-[acp] + NADH + H+ (R04958, EC 1.3.1.9). Catalysed by enoyl-[acyl-carrier protein] reductase I: LAC30SC_08705. Alternatively: Octanoyl-[acp] + NADP+ <=> trans-Oct-2-enoyl-[acp] + NADPH + H+ (R04959, EC 1.3.1.10). Catalysed by enoyl-[acyl-carrier protein] reductase I: LAC30SC_08705.
Step 13: Octanoyl-[acp] + Malonyl-[acyl-carrier protein] => 3-Oxodecanoyl-[acp]. Octanoyl-[acp] + Malonyl-[acyl-carrier protein] <=> 3-Oxodecanoyl-[acp] + CO2 + Acyl-carrier protein (R04960, EC 2.3.1.179). Catalysed by 3-oxoacyl-[acyl-carrier-protein] synthase II: LAC30SC_08735.
Step 14: 3-Oxodecanoyl-[acp] => (3R)-3-Hydroxydecanoyl-[acyl-carrier protein]. (3R)-3-Hydroxydecanoyl-[acyl-carrier protein] + NADP+ <=> 3-Oxodecanoyl-[acp] + NADPH (R04534, EC 1.1.1.100). Catalysed by 3-oxoacyl-[acyl-carrier protein] reductase: LAC30SC_03315, LAC30SC_08740.
Step 15: (3R)-3-Hydroxydecanoyl-[acyl-carrier protein] => trans-Dec-2-enoyl-[acp]. (3R)-3-Hydroxydecanoyl-[acyl-carrier protein] <=> trans-Dec-2-enoyl-[acp] + H2O (R04535, EC 4.2.1.59). Catalysed by 3-hydroxyacyl-[acyl-carrier-protein] dehydratase: fabZ, LAC30SC_08760.
Step 16: trans-Dec-2-enoyl-[acp] => Decanoyl-[acp]. Decanoyl-[acp] + NAD+ <=> trans-Dec-2-enoyl-[acp] + NADH + H+ (R04961, EC 1.3.1.9). Catalysed by enoyl-[acyl-carrier protein] reductase I: LAC30SC_08705. Alternatively: Decanoyl-[acp] + NADP+ <=> trans-Dec-2-enoyl-[acp] + NADPH + H+ (R04962, EC 1.3.1.10). Catalysed by enoyl-[acyl-carrier protein] reductase I: LAC30SC_08705.
Step 17: Decanoyl-[acp] + Malonyl-[acyl-carrier protein] => 3-Oxododecanoyl-[acp]. Decanoyl-[acp] + Malonyl-[acyl-carrier protein] <=> 3-Oxododecanoyl-[acp] + CO2 + Acyl-carrier protein (R04963, EC 2.3.1.179). Catalysed by 3-oxoacyl-[acyl-carrier-protein] synthase II: LAC30SC_08735.
Step 18: 3-Oxododecanoyl-[acp] => (3R)-3-Hydroxydodecanoyl-[acyl-carrier protein]. (3R)-3-Hydroxydodecanoyl-[acyl-carrier protein] + NADP+ <=> 3-Oxododecanoyl-[acp] + NADPH + H+ (R04964, EC 1.1.1.100). Catalysed by 3-oxoacyl-[acyl-carrier protein] reductase: LAC30SC_03315, LAC30SC_08740.
Step 19: (3R)-3-Hydroxydodecanoyl-[acyl-carrier protein] => trans-Dodec-2-enoyl-[acp]. (3R)-3-Hydroxydodecanoyl-[acyl-carrier protein] <=> trans-Dodec-2-enoyl-[acp] + H2O (R04965, EC 4.2.1.59). Catalysed by 3-hydroxyacyl-[acyl-carrier-protein] dehydratase: fabZ, LAC30SC_08760.
Step 20: trans-Dodec-2-enoyl-[acp] => Dodecanoyl-[acyl-carrier protein]. Dodecanoyl-[acyl-carrier protein] + NAD+ <=> trans-Dodec-2-enoyl-[acp] + NADH + H+ (R04724, EC 1.3.1.9). Catalysed by enoyl-[acyl-carrier protein] reductase I: LAC30SC_08705. Alternatively: Dodecanoyl-[acyl-carrier protein] + NADP+ <=> trans-Dodec-2-enoyl-[acp] + NADPH + H+ (R04725, EC 1.3.1.10). Catalysed by enoyl-[acyl-carrier protein] reductase I: LAC30SC_08705.
Step 21: Dodecanoyl-[acyl-carrier protein] + Malonyl-[acyl-carrier protein] => 3-Oxotetradecanoyl-[acp]. Dodecanoyl-[acyl-carrier protein] + Malonyl-[acyl-carrier protein] <=> 3-Oxotetradecanoyl-[acp] + CO2 + Acyl-carrier protein (R04726, EC 2.3.1.179). Catalysed by 3-oxoacyl-[acyl-carrier-protein] synthase II: LAC30SC_08735.
Step 22: 3-Oxotetradecanoyl-[acp] => (3R)-3-Hydroxytetradecanoyl-[acyl-carrier protein]. (3R)-3-Hydroxytetradecanoyl-[acyl-carrier protein] + NADP+ <=> 3-Oxotetradecanoyl-[acp] + NADPH + H+ (R04566, EC 1.1.1.100). Catalysed by 3-oxoacyl-[acyl-carrier protein] reductase: LAC30SC_03315, LAC30SC_08740.
Step 23: (3R)-3-Hydroxytetradecanoyl-[acyl-carrier protein] => trans-Tetradec-2-enoyl-[acp]. (3R)-3-Hydroxytetradecanoyl-[acyl-carrier protein] <=> trans-Tetradec-2-enoyl-[acp] + H2O (R04568, EC 4.2.1.59). Catalysed by 3-hydroxyacyl-[acyl-carrier-protein] dehydratase: fabZ, LAC30SC_08760.
Step 24: trans-Tetradec-2-enoyl-[acp] => Tetradecanoyl-[acp]. Tetradecanoyl-[acp] + NAD+ <=> trans-Tetradec-2-enoyl-[acp] + NADH + H+ (R04966, EC 1.3.1.9). Catalysed by enoyl-[acyl-carrier protein] reductase I: LAC30SC_08705. Alternatively: Tetradecanoyl-[acp] + NADP+ <=> trans-Tetradec-2-enoyl-[acp] + NADPH + H+ (R04967, EC 1.3.1.10). Catalysed by enoyl-[acyl-carrier protein] reductase I: LAC30SC_08705.
Step 25: Tetradecanoyl-[acp] + Malonyl-[acyl-carrier protein] => 3-Oxohexadecanoyl-[acp]. Tetradecanoyl-[acp] + Malonyl-[acyl-carrier protein] <=> 3-Oxohexadecanoyl-[acp] + CO2 + Acyl-carrier protein (R04968, EC 2.3.1.179). Catalysed by 3-oxoacyl-[acyl-carrier-protein] synthase II: LAC30SC_08735.
Step 26: 3-Oxohexadecanoyl-[acp] => (3R)-3-Hydroxypalmitoyl-[acyl-carrier protein]. (3R)-3-Hydroxypalmitoyl-[acyl-carrier protein] + NADP+ <=> 3-Oxohexadecanoyl-[acp] + NADPH + H+ (R04543, EC 1.1.1.100). Catalysed by 3-oxoacyl-[acyl-carrier protein] reductase: LAC30SC_03315, LAC30SC_08740.
Step 27: (3R)-3-Hydroxypalmitoyl-[acyl-carrier protein] => trans-Hexadec-2-enoyl-[acp]. (3R)-3-Hydroxypalmitoyl-[acyl-carrier protein] <=> trans-Hexadec-2-enoyl-[acp] + H2O (R04544, EC 4.2.1.59). Catalysed by 3-hydroxyacyl-[acyl-carrier-protein] dehydratase: fabZ, LAC30SC_08760.
Step 28: trans-Hexadec-2-enoyl-[acp] => Hexadecanoyl-[acp]. Hexadecanoyl-[acp] + NAD+ <=> trans-Hexadec-2-enoyl-[acp] + NADH + H+ (R04969, EC 1.3.1.9). Catalysed by enoyl-[acyl-carrier protein] reductase I: LAC30SC_08705. Alternatively: Hexadecanoyl-[acp] + NADP+ <=> trans-Hexadec-2-enoyl-[acp] + NADPH + H+ (R04970, EC 1.3.1.10). Catalysed by enoyl-[acyl-carrier protein] reductase I: LAC30SC_08705.

[Reaction sequence 2 (genes listed for only part of it)]
Step 1: Acetyl-CoA => Malonyl-CoA. ATP + Acetyl-CoA + HCO3- <=> ADP + Orthophosphate + Malonyl-CoA (R00742, EC 6.4.1.2). Catalysed by acetyl-CoA carboxylase, biotin carboxylase subunit: LAC30SC_08720; acetyl-CoA carboxylase carboxyl transferase subunit alpha: LAC30SC_08710; acetyl-CoA carboxylase carboxyl transferase subunit beta: LAC30SC_08715; acetyl-CoA carboxylase biotin carboxyl carrier protein: LAC30SC_08730.
Step 2: Malonyl-CoA => Malonyl-[acyl-carrier protein]. Malonyl-CoA + Acyl-carrier protein <=> CoA + Malonyl-[acyl-carrier protein] (R01626, EC 2.3.1.39). Catalysed by [acyl-carrier-protein] S-malonyltransferase: LAC30SC_08745.
Step 3: From the substrate of step 1: Acetyl-CoA => Acetyl-[acyl-carrier protein]. Reaction R01624. No gene is listed for this step.
Step 4: Acetyl-[acyl-carrier protein] + Malonyl-[acyl-carrier protein] => Acetoacetyl-[acp]. Reaction R04355 (LAC30SC_08735), as in step 1 of reaction sequence 1.
* Alternative to steps 3-4: Acetyl-CoA + Malonyl-[acyl-carrier protein] => Acetoacetyl-[acp]. Acetyl-CoA + Malonyl-[acyl-carrier protein] <=> Acetoacetyl-[acp] + CoA + CO2 (R10707, EC 2.3.1.180). Catalysed by 3-oxoacyl-[acyl-carrier-protein] synthase III: LAC30SC_08755.

[Further reactions]
* 3-Oxohexanoyl-CoA <=> Butanoyl-CoA + Acetyl-CoA. Acetyl-CoA + Butanoyl-CoA <=> CoA + 3-Oxohexanoyl-CoA (R01177, EC 2.3.1.9). Catalysed by acetyl-CoA C-acetyltransferase: LAC30SC_03140.
* Acetoacetyl-CoA <=> Acetyl-CoA. 2 Acetyl-CoA <=> CoA + Acetoacetyl-CoA (R00238, EC 2.3.1.9). Catalysed by acetyl-CoA C-acetyltransferase: LAC30SC_03140.
* Hexadecanoyl-[acp] => 3-Oxostearoyl-[acp]. Hexadecanoyl-[acp] + Malonyl-[acyl-carrier protein] <=> 3-Oxostearoyl-[acp] + Acyl-carrier protein + CO2 (R07762, EC 2.3.1.179). Catalysed by 3-oxoacyl-[acyl-carrier-protein] synthase II: LAC30SC_08735.
* 3-Oxostearoyl-[acp] => (3R)-3-Hydroxyoctadecanoyl-[acyl-carrier protein]. 3-Oxostearoyl-[acp] + NADPH + H+ <=> (3R)-3-Hydroxyoctadecanoyl-[acyl-carrier protein] + NADP+ (R07763, EC 1.1.1.100). Catalysed by 3-oxoacyl-[acyl-carrier protein] reductase: LAC30SC_03315, LAC30SC_08740.
* (3R)-3-Hydroxyoctadecanoyl-[acyl-carrier protein] => (2E)-Octadecenoyl-[acp]. (3R)-3-Hydroxyoctadecanoyl-[acyl-carrier protein] <=> (2E)-Octadecenoyl-[acp] + H2O (R07764, EC 2.3.1.-, 4.2.1.-). Catalysed by 3-hydroxyacyl-[acyl-carrier-protein] dehydratase: fabZ, LAC30SC_08760.
* (2E)-Octadecenoyl-[acp] => Octadecanoyl-[acyl-carrier protein]. (2E)-Octadecenoyl-[acp] + NADH + H+ <=> Octadecanoyl-[acyl-carrier protein] + NAD+ (R07765, EC 1.3.1.9). Catalysed by enoyl-[acyl-carrier protein] reductase I: LAC30SC_08705.

The pathway described above: Fatty acid metabolism - Lactobacillus amylovorus 30SC
KEGG pathway lai01212
Class: Pathway map

[Modules complete in this genome]
* Fatty acid biosynthesis, initiation (M00082)
* Fatty acid biosynthesis, elongation (M00083)
